# beta-Alanine metabolism - Brevundimonas sp. GW460-12-10-14-LB2
KEGG pathway brg00410
Organism: Brevundimonas sp. GW460-12-10-14-LB2 (Prokaryotes > Bacteria > Alphaproteobacteria > Brevundimonas)
Genes are placed on KEGG's reference pathway by orthology. The organism may not use every step.
Class: Metabolism > Metabolism of other amino acids

[Reactions]
* Propenoyl-CoA <=> 3-Hydroxypropionyl-CoA. 3-Hydroxypropionyl-CoA <=> Propenoyl-CoA + H2O (R03045, EC 4.2.1.17). Catalysed by 3-hydroxyacyl-CoA dehydrogenase / enoyl-CoA hydratase / 3-hydroxybutyryl-CoA epimerase: A4249_12615.
* 3-Oxopropanoate => Acetyl-CoA. 3-Oxopropanoate + CoA + NAD+ <=> Acetyl-CoA + CO2 + NADH + H+ (R00705, EC 1.2.1.18, 1.2.1.27). Catalysed by malonate-semialdehyde dehydrogenase (acetylating) / methylmalonate-semialdehyde dehydrogenase: A4249_03585.
* 3-Oxopropanoate => Acetyl-CoA. 3-Oxopropanoate + CoA + NADP+ <=> Acetyl-CoA + CO2 + NADPH + H+ (R00706, EC 1.2.1.18). Catalysed by malonate-semialdehyde dehydrogenase (acetylating) / methylmalonate-semialdehyde dehydrogenase: A4249_03585.
* beta-Alanine => Pantothenate. ATP + (R)-Pantoate + beta-Alanine <=> AMP + Diphosphate + Pantothenate (R02473, EC 6.3.2.1). Catalysed by pantoate--beta-alanine ligase: A4249_06830.
* L-Aspartate => beta-Alanine. L-Aspartate <=> beta-Alanine + CO2 (R00489, EC 4.1.1.11). Catalysed by aspartate 1-decarboxylase: A4249_01455.

[Compounds on the reference map, across all species]
Acetyl-CoA; L-Aspartate; Malonyl-CoA; beta-Alanine; Propanoyl-CoA; Uracil; L-Histidine; 3-Oxopropanoate; Spermidine; 4-Aminobutanoate; Malonate; Carnosine; 5,6-Dihydrouracil; 4-Aminobutyraldehyde; Spermine; Propynoate; Pantothenate; Propenoyl-CoA; 1,3-Diaminopropane; 3-Hydroxypropanoate; N-Acetyl-beta-alanine; beta-Alanyl-N(pi)-methyl-L-histidine; beta-Alanyl-CoA; 3-Ureidopropionate; D-4'-Phosphopantothenate; Quinolinate; beta-Alanyl-L-arginine; beta-Alanyl-L-lysine; 3-Aminopropanal; 3-Hydroxypropionyl-CoA; beta-Nitropropanoate; 3-Aminopropiononitrile

[Related pathways]
* Fatty acid biosynthesis; Pyrimidine metabolism; Alanine, aspartate and glutamate metabolism; Arginine and proline metabolism; Cyanoamino acid metabolism; Propanoate metabolism; Pantothenate and CoA biosynthesis
